Cardiolipin Biosynthesis CL(12:0/14:1(11Z)/14:1(9Z)/24:1(9Z)) (SMP0005584, PW006382)

Organism: Saccharomyces cerevisiae
Category: Metabolite Pathway / Metabolic

Steps:
1. Hydrogen Ion + Glycerone phosphate + NADPH => NADP + Glycerol 3-phosphate
2. (2E)-Hexadecenoyl-CoA + Glycerol 3-phosphate => Coenzyme A + 1-palmitoylglycerol 3-phosphate; catalyst: Glycerol-3-phosphate O-acyltransferase (GPT2, SCT1)
3. Palmityl-CoA + 1-palmitoylglycerol 3-phosphate => Coenzyme A + PA(12:0/14:1(11Z)); catalyst: oleoyl-CoA: lysophosphatidate acyltransferase (LOA1, ALE1, TGL4, SLC1, TGL5)
4. Transport: PA(12:0/14:1(11Z)) [Endoplasmic Reticulum] => PA(12:0/14:1(11Z)) [Mitochondrial Outer Membrane]; transporter: ERMES COMPLEX (MMM1, MDM12, MDM10, MDM34)
5. Transport: PA(12:0/14:1(11Z)) [Mitochondrial Outer Membrane] => PA(12:0/14:1(11Z)) [Inner Membrane]; transporter: Ups1/Mdm35p heterodimer (UPS1, MDM35)
6. PA(12:0/14:1(11Z)) + Cytidine triphosphate + Hydrogen Ion => CDP-DG(12:0/14:1(11Z)) + Pyrophosphate; catalyst: Phosphatidate cytidylyltransferase (CDS1, TAM41); EC 2.7.7.41
7. CDP-DG(12:0/14:1(11Z)) + Glycerol 3-phosphate => Cytidine monophosphate + PGP(16:0/16:0) + Hydrogen Ion; catalyst: CDP-diacylglycerol--glycerol-3-phosphate 3-phosphatidyltransferase (PGS1); EC 2.7.8.5
8. Water + PGP(16:0/16:0) => PG(16:0/16:0) + Phosphate; catalyst: Phosphatidylglycerophosphatase GEP4, mitochondrial (GEP4); EC 3.1.3.27
9. PG(16:0/16:0) + CDP-DG(14:1(9Z)/24:1(9Z)) => Cytidine monophosphate + CL(12:0/14:1(11Z)/14:1(9Z)/24:1(9Z)) + Hydrogen Ion; catalyst: Cardiolipin synthase (CMP-forming) (CRD1); EC 2.7.8.41
10. CL(12:0/14:1(11Z)/14:1(9Z)/24:1(9Z)) => CL(12:0/14:1(11Z)/14:1(9Z)/24:1(9Z)) (the change is not specified)
11. CL(12:0/14:1(11Z)/14:1(9Z)/24:1(9Z)) => 1-MLCL(0:0/16:0/16:0/16:0); catalyst: lipase Cldp1 (CENPK1137D_3078)
12. 1-MLCL(0:0/16:0/16:0/16:0) => 2-MLCL(16:0/16:0/16:0/0:0)
13. 2-MLCL(16:0/16:0/16:0/0:0) => 2-MLCL(16:0/16:0/16:0/0:0) (the change is not specified)
14. 2-MLCL(16:0/16:0/16:0/0:0) => CL(12:0/14:1(11Z)/14:1(9Z)/24:1(9Z)); catalyst: transacylase Taz1p (CENPK1137D_1833)

Proteins:
Glycerol-3-phosphate O-acyltransferase 2 (GPT2, P36148); Glycerol-3-phosphate O-acyltransferase 1 (SCT1, P32784); acyl-CoA:lyso-phospholipid acyltransferase (ALE1, Q08548); Probable 1-acyl-sn-glycerol-3-phosphate acyltransferase (SLC1, P33333); Lipase 4 (TGL4, P36165); Lysophosphatidic acid:oleoyl-CoA acyltransferase 1 (LOA1, Q06508); Lipase 5 (TGL5, Q12043); CDP-diacylglycerol--glycerol-3-phosphate 3-phosphatidyltransferase (PGS1, P25578); Phosphatidate cytidylyltransferase, mitochondrial (TAM41, P53230); Phosphatidylglycerophosphatase GEP4, mitochondrial (GEP4, P38812); Protein UPS1, mitochondrial (UPS1, Q05776); Mitochondrial distribution and morphology protein 34 (MDM34, P53083); Phosphatidate cytidylyltransferase (CDS1, P38221); Mitochondrial distribution and morphology protein 35 (MDM35, O60200); Maintenance of mitochondrial morphology protein 1 (MMM1, P41800); Mitochondrial distribution and morphology protein 10 (MDM10, P18409); Mitochondrial distribution and morphology protein 12 (MDM12, Q92328); Cardiolipin synthase (CMP-forming) (CRD1, Q07560); lipase Cldp1 (CENPK1137D_3078, N1P9W4); transacylase Taz1p (CENPK1137D_1833, N1NWI7)

Metabolites:
(2E)-Hexadecenoyl-CoA; 1-MLCL(0:0/16:0/16:0/16:0); 1-palmitoylglycerol 3-phosphate; 2-MLCL(16:0/16:0/16:0/0:0); CDP-DG(12:0/14:1(11Z)); CDP-DG(14:1(9Z)/24:1(9Z)); CL(12:0/14:1(11Z)/14:1(9Z)/24:1(9Z)); Coenzyme A; Cytidine monophosphate; Cytidine triphosphate; Glycerol 3-phosphate; Glycerone phosphate; Hydrogen Ion; NADP; NADPH; PA(12:0/14:1(11Z)); PG(16:0/16:0); PGP(16:0/16:0); Palmityl-CoA; Phosphate; Pyrophosphate; Water

Summary:
The biosynthesis of cardiolipin (CL) begins in the endoplasmic reticulum. Glycerone phosphate interacts with an NADPH resulting in the release of NADP and glycerol 3-phosphate. Glycerol 3-phosphate reacts with glycerol-3-phosphate O-acyltransferase resulting in the release of 1-acyl-sn-glycerol 3-phosphate (lysophosphatidic acid or LysoPA). The resulting compound reacts with an acyl-CoA via lysophosphatidate acyltransferase, resulting in the release of a phosphatidic acid (PA or 1,2-diacyl-sn-glycerol 3-phosphate). Phosphatidic acid is transported to the mitochondrial outer membrane. Once in, it gets transported into the mitochondrial inner membrane. The phosphatidic acid reacts with cytidine triphosphate through a phosphatidate cytidyltransferase resulting in the release of a CDP-diacylglycerol (CDP-DG). The resulting compound reacts with a glycerol 3-phosphate through a CDP-diacylglycerol-glycerol-3-phosphate 3-phosphatidyltransferase resulting in the release of cytidine monophosphate and phosphatidylglycerophosphate (PGP). PGP reacts with phosphatidylglycerophosphatase GEP4 resulting in the release of phosphatidylglycerol (PG). PG reacts with a CDP-DG through a cardiolipin synthase resulting in the release of CL and cytidine monophosphate. Cardiolipin remodelling begins with the removal of an acyl chain to form 1-monolysocardiolipin (1-MLCL) via the lipase Cld1p. This is followed by the enzyme Taz1p transferring an acyl chain from a phospholipid (e.g. phosphatidylcholine) to reform cardiolipin.

References:
PMID 8196651, PMID 7961476, PMID 15210723, PMID 7476212, PMID 8789261, PMID 9169874, PMID 11544256, PMID 8196765, PMID 24374639, PMID 7608137, PMID 1332308, PMID 8972579, PMID 8203164